One subsystem of AGORA2 Streptococcus agalactiae GB00874, a genome-scale metabolic model of Streptococcus agalactiae GB00874, version 2.01: 7 reactions and 7 genes.

1. Erythronate 4-phosphate (4per) dehydrogenase, EC 1.1.1.290
   4-Phospho-D-erythronate + NAD+ ⇌ H+ + NADH + 2-Oxo-3-hydroxy-4-phosphobutanoate  (cytosol)
   Genes: 1154934.3.307_4.peg
   MetaNetX MNXR4160

2. O-Phospho-4-hydroxy-L-threonine:2-oxoglutarate aminotransferase, EC 2.6.1.52
   L-glutamate + 2-Oxo-3-hydroxy-4-phosphobutanoate ⇌ 2-Oxoglutarate + O-Phospho-4-hydroxy-L-threonine  (cytosol)
   Genes: 1154934.3.309.peg
   MetaNetX MNXR32039

3. 4-Hydroxy-L-threonine synthase, EC 4.2.3.1
   H2O + O-Phospho-4-hydroxy-L-threonine → 4-Hydroxy-L-threonine + phosphate  (cytosol)
   Genes: SAG0343_RS116625 or WP_001029125.1
   MetaNetX MNXR239

4. Pyridoxine biosynthesis glutamine amidotransferase, EC 2.4.2.-
   Glyceraldehyde 3-phosphate + L-glutamine + D-ribulose 5-phosphate(2-) → L-glutamate + 3 H2O + H+ + phosphate + Pyridoxal 5-phosphate  (cytosol)
   MetaNetX MNXR79873

5. Pyridoxamine Kinase, EC 2.7.1.35
   ATP + Pyridoxamine → ADP + H+ + Pyridoxamine 5-phosphate  (cytosol)
   Genes: WP_001220331.1 or SAG0343_RS117270
   Rhea 25107; KEGG R02493; MetaNetX MNXR103357

6. Pyridoxal Kinase, EC 2.7.1.35
   ATP + Pyridoxal → ADP + H+ + Pyridoxal 5-phosphate  (cytosol)
   Genes: 1154934.3.1991_12.peg
   Rhea 10227; KEGG R00174; MetaNetX MNXR103361

7. Pyridoxine Kinase, EC 2.7.1.35
   ATP + Pyridoxine → ADP + H+ + Pyridoxine 5-phosphate  (cytosol)
   Genes: SAG0343_RS117270 or WP_001220331.1
   Rhea 25111; KEGG R01909; MetaNetX MNXR103362

Subsystem: Vitamin B6 metabolism